Vancomycin resistance - Haemophilus influenzae PittGG (nontypeable)
KEGG pathway hiq01502
Organism: Haemophilus influenzae PittGG (nontypeable) (Prokaryotes > Bacteria > other Gammaproteobacteria > Haemophilus)
Projected from a reference pathway through KEGG orthologs, so not all of it need apply to this organism.
Only part of this genome's gene assignments is listed here.
Class: Human Diseases > Drug resistance: antimicrobial

## Genes
- mraY (CGSHiGG_09335): phospho-N-acetylmuramoyl-pentapeptide-transferase [K01000; EC 2.7.8.13]
- alr (CGSHiGG_00040): alanine racemase [K01775; EC 5.1.1.1]
- CGSHiGG_09360: D-alanylalanine synthetase [K01921; EC 6.3.2.4]
- murE (CGSHiGG_09330): UDP-N-acetylmuramoylalanyl-D-glutamate--2,6-diaminopimelate ligase [K01929; EC 6.3.2.10]
- murG (CGSHiGG_09350): N-acetylglucosaminyl transferase [K02563; EC 2.4.1.227]
